Nucleotide salvage pathway in Enterococcus faecalis T12
Subsystem of AGORA2 Enterococcus faecalis T12, a genome-scale metabolic model of Enterococcus faecalis T12, version 2.01. It holds 4 reactions and 4 genes.

reaction | equation | compartment | EC | gene rule | PMID
Adenine Phosphoribosyltransferase | Adenine + 5-Phospho-alpha-D-ribose 1-diphosphate => AMP + Diphosphate | cytosol | 2.4.2.7, 2.4.2.8 | WME_RS11500 | -
Guanine Phosphoribosyltransferase | Guanine + 5-Phospho-alpha-D-ribose 1-diphosphate => GMP + Diphosphate | cytosol | 2.4.2.22, 2.4.2.7, 2.4.2.8 | WME_RS04980 | -
Hypoxanthine Phosphoribosyltransferase (Hypoxanthine) | Hypoxanthine + 5-Phospho-alpha-D-ribose 1-diphosphate => IMP + Diphosphate | cytosol | 2.4.2.8 | WME_RS04980 | -
uracil phosphoribosyltransferase | 5-Phospho-alpha-D-ribose 1-diphosphate + uracil => Diphosphate + UMP | cytosol | 2.4.2.9 | (WME_RS11660 or WME_RS14455) and WME_RS11660 | -

Genes: WME_RS11500, WME_RS04980, WME_RS11660, WME_RS14455